One subsystem of P_merdae (behzadk/ParaGEM), a genome-scale metabolic model of an organism or community that the file does not name: 8 reactions and 15 genes.
The model file names no subsystems; reactions are grouped by the subsystem or pathway that their identifiers have in BiGG, VMH, KEGG or MetaCyc, so a group may be only a fragment of its pathway.

1. Alanyl aminopeptidase (cys-gly), EC 3.4.13.18
   Cys-Gly + H2O -> L-Cysteine + Glycine  (cytosol)
   Genes: EDN85374_1 or EDN86386_1

2. Cysteine transaminase, EC 2.6.1.3
   2-Oxoglutarate + L-Cysteine <-> L-Glutamate + Mercaptopyruvate  (cytosol)
   Genes: EDN86817_1

3. Sulfate adenyltransferase, EC 2.7.7.4
   ATP + GTP + H2O + Sulfate -> Adenosine 5'-phosphosulfate + GDP + Phosphate + Diphosphate  (cytosol)
   Genes: EDN87014_1 or (EDN86559_1 and EDN86560_1)

4. Adenylyl-sulfate kinase, EC 2.7.1.25
   Adenosine 5'-phosphosulfate + ATP -> ADP + H+ + 3'-Phosphoadenylyl sulfate  (cytosol)
   Genes: EDN85427_1 or EDN86561_1

5. Phosphoadenylyl-sulfate reductase (thioredoxin), EC 1.8.4.8
   3'-Phosphoadenylyl sulfate + Reduced thioredoxin -> 2 H+ + Adenosine 3',5'-bisphosphate + Sulfite + Oxidized thioredoxin  (cytosol)
   Genes: EDN87272_1

6. 3',5'-bisphosphate nucleotidase, EC 3.1.3.7
   H2O + Adenosine 3',5'-bisphosphate -> AMP + Phosphate  (cytosol)
   Genes: EDN85302_1 or EDN86564_1

7. Serine O-acetyltransferase, EC 2.3.1.30
   Acetyl-CoA + L-Serine <-> O-Acetyl-L-serine + Coenzyme A  (cytosol)
   Genes: EDN84321_1 or EDN85662_1 or EDN87453_1

8. Cysteine synthase, EC 2.5.1.65
   O-Acetyl-L-serine + Hydrogen sulfide -> Acetate + L-Cysteine + H+  (cytosol)
   Genes: EDN86131_1

Genes: EDN85427_1, EDN86561_1, EDN85374_1, EDN86386_1, EDN85302_1, EDN86564_1, EDN86131_1, EDN86817_1, EDN87272_1, EDN87014_1, EDN86559_1, EDN86560_1, EDN84321_1, EDN85662_1, EDN87453_1

Subsystem: Cysteine Metabolism